# Virion - Bacteriophage lambda - Escherichia coli K-12 C3026
KEGG pathway ecoc03258
Organism: Escherichia coli K-12 C3026 (Prokaryotes > Bacteria > Enterobacteria > Escherichia)
Derived from the reference map by orthology, which does not show that the pathway is active here.
Class: Genetic Information Processing > Information processing in viruses

[Genes]
- C3026_04150: capsid assembly protein [K21511; EC 3.4.21.-]
- C3026_04470: capsid assembly protein [K21511; EC 3.4.21.-]
- C3026_04790: capsid assembly protein [K21511; EC 3.4.21.-]
- C3026_04135: terminase [K21512; EC 3.1.21.4]
- C3026_04455: terminase [K21512; EC 3.1.21.4]
- C3026_04775: terminase [K21512; EC 3.1.21.4]
- C3026_02775: Enterobacteria phage terminase small subunit, DNA-packaging protein [K22014]
- C3026_04130: Enterobacteria phage terminase small subunit, DNA-packaging protein [K22014]
- C3026_04450: Enterobacteria phage terminase small subunit, DNA-packaging protein [K22014]
- C3026_04770: Enterobacteria phage terminase small subunit, DNA-packaging protein [K22014]
- C3026_08935: Enterobacteria phage terminase small subunit, DNA-packaging protein [K22014]
- C3026_04160: Enterobacteria phage major capsid protein [K26961]
- C3026_04480: Enterobacteria phage major capsid protein [K26961]
- C3026_04800: Enterobacteria phage major capsid protein [K26961]
- C3026_04155: Enterobacteria phage capsid decoration protein [K26962]
- C3026_04475: Enterobacteria phage capsid decoration protein [K26962]
- C3026_04795: Enterobacteria phage capsid decoration protein [K26962]
- C3026_04145: Enterobacteria phage portal protein [K26963]
- C3026_04465: Enterobacteria phage portal protein [K26963]
- C3026_04785: Enterobacteria phage portal protein [K26963]
- C3026_04140: Enterobacteria phage head completion protein [K26964]
- C3026_04460: Enterobacteria phage head completion protein [K26964]
- C3026_04780: Enterobacteria phage head completion protein [K26964]
- C3026_04165: Enterobacteria phage DNA-packaging protein FI [K26965]
- C3026_04485: Enterobacteria phage DNA-packaging protein FI [K26965]
- C3026_04805: Enterobacteria phage DNA-packaging protein FI [K26965]
- C3026_04170: Enterobacteria phage head-tail connector protein FII [K26966]
- C3026_04490: Enterobacteria phage head-tail connector protein FII [K26966]
- C3026_04810: Enterobacteria phage head-tail connector protein FII [K26966]
- C3026_04175: Enterobacteria phage tail completion protein [K26967]
- C3026_04495: Enterobacteria phage tail completion protein [K26967]
- C3026_04815: Enterobacteria phage tail completion protein [K26967]
- C3026_04180: Enterobacteria phage tail tube terminator protein [K26968]
- C3026_04500: Enterobacteria phage tail tube terminator protein [K26968]
- C3026_04820: Enterobacteria phage tail tube terminator protein [K26968]
- C3026_04185: Enterobacteria phage tail tube protein [K26969]
- C3026_04505: Enterobacteria phage tail tube protein [K26969]
- C3026_04825: Enterobacteria phage tail tube protein [K26969]
- C3026_04190: Enterobacteria phage tail assembly protein G [K26970]
- C3026_04510: Enterobacteria phage tail assembly protein G [K26970]
- C3026_04830: Enterobacteria phage tail assembly protein G [K26970]
- C3026_04195: Enterobacteria phage tail assembly protein GT [K26971]
- C3026_04515: Enterobacteria phage tail assembly protein GT [K26971]
- C3026_04835: Enterobacteria phage tail assembly protein GT [K26971]
- C3026_04200: Enterobacteria phage tape measure protein [K26972]
- C3026_04520: Enterobacteria phage tape measure protein [K26972]
- C3026_04840: Enterobacteria phage tape measure protein [K26972]
- C3026_04205: Enterobacteria phage tail tip protein M [K26973]
- C3026_04525: Enterobacteria phage tail tip protein M [K26973]
- C3026_04845: Enterobacteria phage tail tip protein M [K26973]
- C3026_04210: Enterobacteria phage tail tip protein L [K26974]
- C3026_04530: Enterobacteria phage tail tip protein L [K26974]
- C3026_04215: Enterobacteria phage tail tip assembly protein K [K26975]
- C3026_04535: Enterobacteria phage tail tip assembly protein K [K26975]
- C3026_04855: Enterobacteria phage tail tip assembly protein K [K26975]
- C3026_04220: Enterobacteria phage tail tip assembly protein I [K26976]
- C3026_04540: Enterobacteria phage tail tip assembly protein I [K26976]
- C3026_04860: Enterobacteria phage tail tip assembly protein I [K26976]
- C3026_04865: Enterobacteria phage tip attachment protein J [K26977]
- C3026_08925: Enterobacteria phage tail fiber assembly protein [K26980]
